Pathway: Carbon fixation in photosynthetic organisms - Enterococcus faecalis 7L76
KEGG pathway ene00710
Organism: Enterococcus faecalis 7L76 (Prokaryotes > Bacteria > Bacilli > Enterococcus)
Projected from a reference pathway through KEGG orthologs, so not all of it need apply to this organism.
Class: Metabolism > Energy metabolism

Reductive pentose phosphate cycle (Calvin cycle) (module M00165, partly present):
1) CO2 + D-Ribulose 1,5-bisphosphate => 3-Phospho-D-glycerate. Reaction R00024. No gene is listed for this step.
2) 3-Phospho-D-glycerate => 3-Phospho-D-glyceroyl phosphate. ATP + 3-Phospho-D-glycerate <=> ADP + 3-Phospho-D-glyceroyl phosphate (R01512, EC 2.7.2.3). Catalysed by phosphoglycerate kinase: ENT_13030.
3) 3-Phospho-D-glyceroyl phosphate => D-Glyceraldehyde 3-phosphate. D-Glyceraldehyde 3-phosphate + Orthophosphate + NAD+ <=> 3-Phospho-D-glyceroyl phosphate + NADH + H+ (R01061, EC 1.2.1.12). Catalysed by glyceraldehyde 3-phosphate dehydrogenase (phosphorylating): ENT_09190, ENT_13040.
4) D-Glyceraldehyde 3-phosphate <=> Glycerone phosphate (R01015, EC 5.3.1.1). Catalysed by triosephosphate isomerase (TIM): ENT_15760, ENT_13020.
5) D-Glyceraldehyde 3-phosphate + Glycerone phosphate => D-Fructose 1,6-bisphosphate. D-Fructose 1,6-bisphosphate <=> Glycerone phosphate + D-Glyceraldehyde 3-phosphate (R01068, EC 4.1.2.13). Catalysed by fructose-bisphosphate aldolase, class II: ENT_05930.
6) D-Fructose 1,6-bisphosphate => D-Fructose 6-phosphate. Reaction R00762. No gene is listed for this step.
7) D-Fructose 6-phosphate + D-Glyceraldehyde 3-phosphate => D-Erythrose 4-phosphate + D-Xylulose 5-phosphate. Reaction R01067. No gene is listed for this step.
8) D-Erythrose 4-phosphate + Glycerone phosphate => Sedoheptulose 1,7-bisphosphate. Sedoheptulose 1,7-bisphosphate <=> Glycerone phosphate + D-Erythrose 4-phosphate (R01829, EC 4.1.2.13). Catalysed by fructose-bisphosphate aldolase, class II: ENT_05930.
9) From the product of step 7: D-Erythrose 4-phosphate + D-Fructose 6-phosphate => Sedoheptulose 7-phosphate + D-Glyceraldehyde 3-phosphate. Sedoheptulose 7-phosphate + D-Glyceraldehyde 3-phosphate <=> D-Erythrose 4-phosphate + D-Fructose 6-phosphate (R08575, EC 2.2.1.2). Catalysed by transaldolase: ENT_15770.
10) From the product of step 8: Sedoheptulose 1,7-bisphosphate => Sedoheptulose 7-phosphate. Reaction R01845. No gene is listed for this step.
11) Sedoheptulose 7-phosphate + D-Glyceraldehyde 3-phosphate => D-Ribose 5-phosphate + D-Xylulose 5-phosphate. Reaction R01641. No gene is listed for this step.
12) D-Ribose 5-phosphate <=> D-Ribulose 5-phosphate (R01056, EC 5.3.1.6). Catalysed by ribose 5-phosphate isomerase A: ENT_02650.
13) From the product of step 11: D-Xylulose 5-phosphate => D-Ribulose 5-phosphate. D-Ribulose 5-phosphate <=> D-Xylulose 5-phosphate (R01529, EC 5.1.3.1). Catalysed by ribulose-phosphate 3-epimerase: ENT_28620.
14) D-Ribulose 5-phosphate => D-Ribulose 1,5-bisphosphate. Reaction R01523. No gene is listed for this step.

Further reactions:
  Pyruvate => Phosphoenolpyruvate. ATP + Pyruvate + Orthophosphate <=> AMP + Phosphoenolpyruvate + Diphosphate (R00206, EC 2.7.9.1). Catalysed by pyruvate, orthophosphate dikinase: ENT_30480.
